Nitrotoluene degradation - Acinetobacter sp. TGL-Y2
KEGG pathway acv00633
Organism: Acinetobacter sp. TGL-Y2 (Prokaryotes > Bacteria > other Gammaproteobacteria > Acinetobacter)
Projected from a reference pathway through KEGG orthologs, so not all of it need apply to this organism.
Class: Metabolism > Xenobiotics biodegradation and metabolism

## Reactions
- Trinitrotoluene => 4-Hydroxylamino-2,6-dinitrotoluene. Trinitrotoluene + 2 NADPH + 2 H+ <=> 4-Hydroxylamino-2,6-dinitrotoluene + 2 NADP+ + H2O (R08014, EC 1.-.-.-). Catalysed by nitroreductase / dihydropteridine reductase: AMD27_09100.
- Trinitrotoluene => 4-Hydroxylamino-2,6-dinitrotoluene. Trinitrotoluene + 2 NADH + 2 H+ <=> 4-Hydroxylamino-2,6-dinitrotoluene + 2 NAD+ + H2O (R08017, EC 1.-.-.-). Catalysed by nitroreductase / dihydropteridine reductase: AMD27_09100.
- Trinitrotoluene => 2-Hydroxylamino-4,6-dinitrotoluene. Trinitrotoluene + 2 NADH + 2 H+ <=> 2-Hydroxylamino-4,6-dinitrotoluene + 2 NAD+ + H2O (R08042, EC 1.-.-.-). Catalysed by nitroreductase / dihydropteridine reductase: AMD27_09100.
